NAD metabolism in Staphylococcus aureus A6224
Subsystem of AGORA2 Staphylococcus aureus A6224, a genome-scale metabolic model of Staphylococcus aureus A6224, version 2.01. It holds 10 reactions and 8 genes.

1. NAD Kinase (NADK), EC 2.7.1.23
   ATP + NAD+ -> ADP + H+ + NADP+  (cytosol)
   Genes: SAHG_RS15955

2. NAD kinase (dTTP) (NADK2), EC 2.7.1.23
   dTTP + NAD+ -> dTDP + H+ + NADP+  (cytosol)
   Genes: SAHG_RS15955

3. Purine-Nucleoside Phosphorylase (PNP), EC 2.4.2.-, 2.4.2.1
   phosphate + N-Ribosylnicotinamide <-> H+ + Nicotinamide + alpha-D-Ribose 1-phosphate  (cytosol)
   Genes: SAHG_RS08140 or SAHG_RS05090

4. nicotinamidase (NNAM), EC 3.5.1.19
   H2O + Nicotinamide -> Nicotinate + Ammonium  (cytosol)
   Genes: SAHG_RS06100

5. NAPRTase (NAPRT), EC 2.4.2.11
   H+ + Nicotinate + 5-Phospho-alpha-D-ribose 1-diphosphate -> Nicotinate D-ribonucleotide + Diphosphate  (cytosol)
   Genes: SAHG_RS06075

6. Nicotinate-Nucleotide Adenylyltransferase (NNATr), EC 2.7.7.1, 2.7.7.18
   ATP + H+ + Nicotinate D-ribonucleotide -> Deamino-NAD+ + Diphosphate  (cytosol)
   Genes: 553568.3.1071_4.peg

7. NAD synthase (nh3) (NADS1), EC 6.3.1.5, 6.3.5.1
   ATP + Deamino-NAD+ + Ammonium -> AMP + H+ + NAD+ + Diphosphate  (cytosol)
   Genes: 553568.3.214.peg

8. Nicotinate-nucleotide dimethylbenzimidazole phosphoribosyltransferase (NNDMBRT), EC 2.4.2.21
   5,6-Dimethylbenzimidazole + Nicotinate D-ribonucleotide -> N1-(5-Phospho-alpha-D-ribosyl)-5,6-dimethylbenzimidazole + H+ + Nicotinate  (cytosol)

9. nucleotide phosphatase (NP1_r), EC 2.4.2.1
   H+ + Nicotinate + alpha-D-Ribose 1-phosphate <-> Nicotinate D-ribonucleoside + phosphate  (cytosol)
   Genes: SAHG_RS08140 or SAHG_RS05090

10. Nicotinate D-Ribonucleotide Phosphohydrolase (NT5C), EC 3.1.3.-, 3.1.3.5
   H2O + Nicotinate D-ribonucleotide -> Nicotinate D-ribonucleoside + phosphate  (cytosol)
   Genes: SAHG_RS11815

Genes: SAHG_RS15955, 553568.3.214.peg, SAHG_RS06075, SAHG_RS06100, 553568.3.1071_4.peg, SAHG_RS08140, SAHG_RS05090, SAHG_RS11815